407148.6 (emmamglass/PATHGENN): genome-scale metabolic model of Campylobacter jejuni subsp. jejuni 81116
File 407148.6.sbml in the GitHub repository emmamglass/PATHGENN.

The model has 853 reactions, 937 metabolites and 588 genes. Metabolites by compartment: cytosol 887, extracellular 50.
The model file names no subsystems; reactions are grouped by the subsystem or pathway that their identifiers have in BiGG, VMH, KEGG or MetaCyc, so a group may be only a fragment of its pathway.

Subsystems (reactions, genes):
- Reactions with no subsystem: 82, 81
- Purine metabolism: 67, 60
- Exchange and demand reactions: 51, 0
- Transport: 42, 0
- Fatty acid biosynthesis: 39, 10
- Pyrimidine metabolism: 33, 29
- Arginine and proline metabolism: 23, 20
- Cysteine and methionine metabolism: 20, 19
- Lipopolysaccharide biosynthesis: 19, 22
- Phenylalanine, tyrosine and tryptophan biosynthesis: 18, 21
- Ubiquinone and other terpenoid-quinone biosynthesis: 18, 15
- Glycolysis / Gluconeogenesis: 18, 21
- Amino sugar and nucleotide sugar metabolism: 17, 17
- Valine, leucine and isoleucine biosynthesis: 16, 9
- Folate biosynthesis: 16, 15
- Glycine, serine and threonine metabolism: 16, 20
- Glycerophospholipid metabolism: 15, 11
- Porphyrin and chlorophyll metabolism: 14, 17
- Alanine, aspartate and glutamate metabolism: 13, 17
- Pantothenate and CoA biosynthesis: 13, 11
- Nicotinate and nicotinamide metabolism: 12, 12
- Pentose phosphate pathway: 11, 17
- Lysine biosynthesis: 11, 12
- Terpenoid backbone biosynthesis: 11, 9
- Citrate cycle (TCA cycle): 10, 18
- Histidine metabolism: 10, 12
- Thiamine metabolism: 9, 10
- Riboflavin metabolism: 9, 7
- Glutathione metabolism: 9, 6
- Selenocompound metabolism: 8, 17
- Vitamin B6 metabolism: 8, 6
- Pyruvate metabolism: 8, 9
- Propanoate metabolism: 8, 7
- One carbon pool by folate: 8, 10
- Aminobenzoate degradation: 7, 8
- Valine, leucine and isoleucine degradation: 7, 2
- Biotin metabolism: 7, 7
- Glyoxylate and dicarboxylate metabolism: 6, 16
- Sulfur metabolism: 6, 11
- Nitrogen metabolism: 6, 11
- Phenylalanine metabolism: 6, 9
- Glucosinolate biosynthesis: 6, 1
- Peptidoglycan biosynthesis: 6, 8
- Chlorocyclohexane and chlorobenzene degradation: 5, 1
- Methane metabolism: 5, 5
- Streptomycin biosynthesis: 5, 5
- Fructose and mannose metabolism: 4, 6
- Tryptophan metabolism: 4, 6
- Glycerolipid metabolism: 4, 4
- dTDP-3-acetamido-alpha-D-fucose biosynthesis: 3, 3
- Benzoate degradation: 3, 5
- Cyanoamino acid metabolism: 3, 2
- D-Alanine metabolism: 3, 4
- Nitrotoluene degradation: 3, 2
- D-Glutamine and D-glutamate metabolism: 3, 3
- Taurine and hypotaurine metabolism: 3, 3
- Drug metabolism - cytochrome P450: 3, 2
- Inositol phosphate metabolism: 3, 2
- Styrene degradation: 2, 3
- Phosphonate and phosphinate metabolism: 2, 3
- molybdenum cofactor biosynthesis: 2, 7
- Phenylpropanoid biosynthesis: 2, 1
- Fluorobenzoate degradation: 2, 1
- Toluene degradation: 2, 1
- Starch and sucrose metabolism: 2, 2
- Chloroalkane and chloroalkene degradation: 2, 4
- Galactose metabolism: 2, 3
- beta-Alanine metabolism: 2, 3
- Aminoacyl-tRNA biosynthesis: 2, 3
- Naphthalene degradation: 2, 2
- Tyrosine metabolism: 2, 3
- Ascorbate and aldarate metabolism: 2, 2
- Carbon fixation in photosynthetic organisms: 2, 2
- Ether lipid metabolism: 2, 1
- Drug metabolism - other enzymes: 2, 3
- pyoverdine I biosynthesis: 2, 0
- Xylene degradation: 1, 2
- Butirosin and neomycin biosynthesis: 1, 1
- Biosynthesis of unsaturated fatty acids: 1, 2
- beta-alanine biosynthesis II: 1, 1
- C5-Branched dibasic acid metabolism: 1, 2
- base-degraded thiamine salvage: 1, 1
- Metabolism of xenobiotics by cytochrome P450: 1, 2
- Fatty Acid Degradation: 1, 2
- Retinol metabolism: 1, 2
- Caprolactam degradation: 1, 1
- Biosynthesis of ansamycins: 1, 1
- superpathway of (Kdo)2-lipid A biosynthesis: 1, 1
- Kdo transfer to lipid IVA III (Chlamydia): 1, 3
- Pentose and glucuronate interconversions: 1, 1
- Polyketide sugar unit biosynthesis: 1, 1
- cyanate degradation: 1, 1
- S-methyl-5'-thioadenosine degradation III: 1, 1
- superpathway of seleno-compound metabolism: 1, 1
- assimilatory sulfate reduction II: 1, 0
- nitrate reduction I (denitrification): 1, 0
- L-methionine biosynthesis IV (archaea): 1, 0
- L-lysine biosynthesis I: 1, 0
- ribose phosphorylation: 1, 0
- iron reduction and absorption: 1, 0

Biomass reaction Biomass Reaction: 0.4 Protein biosynthesis + 0.15 RNA transcription + 0.05 DNA replication + 0.05 Lipid + 0.2 Cofactor Pool + 20 H2O + 20 ATP => Biomass + 20 ADP + 20 Phosphate